Lactobacillus salivarius strain AH4331 (Tjmoutinho/Lactobacillus): Phenylalanine metabolism
Organism: Ligilactobacillus salivarius
4 reactions and 4 genes.
The model file names no subsystems; reactions are grouped by the subsystem or pathway that their identifiers have in BiGG, VMH, KEGG or MetaCyc, so a group may be only a fragment of its pathway.

reaction | equation | compartment | EC | gene rule | PMID
rxn01843_c: 2-phenylacetamide amidohydrolase | H2O + H+ + 2-Phenylacetamide <=> NH3 + PACT | cytosol | 3.5.1.4 | 1624__SBML_DOTCSBML_DOT__peg_._1955 | -
rxn00171_c: acetaldehyde:NAD+ oxidoreductase (CoA-acetylating) | NAD + CoA + Acetaldehyde <=> NADH + Acetyl-CoA + H+ | cytosol | 1.2.1.10 | 1624__SBML_DOTCSBML_DOT__peg_._1928 | -
rxn04750_c: (S)-3-hydroxyacyl-CoA:NAD+ oxidoreductase | NAD + 4 H+ + (3S)-3-Hydroxyadipyl-CoA <=> NADH + 3-Oxoadipyl-CoA | cytosol | 1.1.1.157, 1.1.1.35 | 1624__SBML_DOTCSBML_DOT__peg_._83 or 1624__SBML_DOTCSBML_DOT__peg_._83 | -
rxn00493_c: L-Phenylalanine:2-oxoglutarate aminotransferase | 2-Oxoglutarate + L-Phenylalanine <=> L-Glutamate + Phenylpyruvate | cytosol | 2.6.1.1, 2.6.1.5, 2.6.1.57 | 1624__SBML_DOTCSBML_DOT__peg_._877 | -